# Ribosome - Acinetobacter baumannii AB307-0294
KEGG pathway abb03010
Organism: Acinetobacter baumannii AB307-0294 (Prokaryotes > Bacteria > other Gammaproteobacteria > Acinetobacter)
Genes are placed on KEGG's reference pathway by orthology. The organism may not use every step.
Class: Genetic Information Processing > Translation

[Genes]
* rpsA (ABBFA_01880): 30S ribosomal protein S1 [K02945]
* rpsB (ABBFA_01102): 30S ribosomal protein S2 [K02967]
* rpsC (ABBFA_00439): 30S ribosomal protein S3 [K02982]
* rpsD (ABBFA_00457): 30S ribosomal protein S4 [K02986]
* rpsE (ABBFA_00450): 30S ribosomal protein S5 [K02988]
* rpsF (ABBFA_01274): 30S ribosomal protein S6 [K02990]
* rpsG (ABBFA_02725): 30S ribosomal protein S7 [K02992]
* rpsH (ABBFA_00447): 30S ribosomal protein S8 [K02994]
* rpsI (ABBFA_00516): 30S ribosomal protein S9 [K02996]
* rpsJ (ABBFA_00432): 30S ribosomal protein S10 [K02946]
* rpsK (ABBFA_00456): 30S ribosomal protein S11 [K02948]
* rpsL (ABBFA_02726): 30S ribosomal protein S12 [K02950]
* rpsM (ABBFA_00455): 30S ribosomal protein S13 [K02952]
* rpsN (ABBFA_00446): 30S ribosomal protein S14 [K02954]
* rpsO (ABBFA_03148): 30S ribosomal protein S15 [K02956]
* rpsP (ABBFA_00349): 30S ribosomal protein S16 [K02959]
* rpsQ (ABBFA_00442): 30S ribosomal protein S17 [K02961]
* rpsR (ABBFA_01273): 30S ribosomal protein S18 [K02963]
* rpsS (ABBFA_00437): 30S ribosomal protein S19 [K02965]
* rpsT (ABBFA_01855): 30S ribosomal protein S20 [K02968]
* rpsU (ABBFA_01179): 30S ribosomal protein S21 [K02970]
* rplA (ABBFA_03223): 50S ribosomal protein L1 [K02863]
* rplB (ABBFA_00436): RplB [K02886]
* rplC (ABBFA_00433): 50S ribosomal protein L3 [K02906]
* rplD (ABBFA_00434): 50S ribosomal protein L4 [K02926]
* rplE (ABBFA_00445): 50S ribosomal protein L5 [K02931]
* rplF (ABBFA_00448): 50S ribosomal protein L6 [K02933]
* rplI (ABBFA_01272): 50S ribosomal protein L9 [K02939]
* rplJ (ABBFA_03222): 50S ribosomal protein L10 [K02864]
* rplK (ABBFA_03224): 50S ribosomal protein L11 [K02867]
* rplL (ABBFA_03221): 50S ribosomal protein L7/L12 [K02935]
* rplM (ABBFA_00517): 50S ribosomal protein L13 [K02871]
* rplN (ABBFA_00443): 50S ribosomal protein L14 [K02874]
* rplO (ABBFA_00452): 50S ribosomal protein L15 [K02876]
* rplP (ABBFA_00440): 50S ribosomal protein L16 [K02878]
* rplQ (ABBFA_00459): 50S ribosomal protein L17 [K02879]
* rplR (ABBFA_00449): 50S ribosomal protein L18 [K02881]
* rplS (ABBFA_00352): 50S ribosomal protein L19 [K02884]
* rplT (ABBFA_02938): 50S ribosomal protein L20 [K02887]
* rplU (ABBFA_00736): 50S ribosomal protein L21 [K02888]
* rplV (ABBFA_00438): 50S ribosomal protein L22 [K02890]
* rplW (ABBFA_00435): 50S ribosomal protein L23 [K02892]
* rplX (ABBFA_00444): 50S ribosomal protein L24 [K02895]
* rplY (ABBFA_02760): 50S ribosomal protein L25 [K02897]
* rpmA (ABBFA_00737): 50S ribosomal protein L27 [K02899]
* rpmB (ABBFA_03060): 50S ribosomal protein L28 [K02902]
* rpmC (ABBFA_00441): 50S ribosomal protein L29 [K02904]
* rpmD (ABBFA_00451): 50S ribosomal protein L30 [K02907]
* rpmE (ABBFA_01018): 50S ribosomal protein L31 [K02909]
* rpmE2 (ABBFA_03119): 50S ribosomal protein L31 type B [K02909]
* rpmF (ABBFA_02772): 50S ribosomal protein L32 [K02911]
* rpmG (ABBFA_03061): 50S ribosomal protein L33 [K02913]
* rpmH (ABBFA_03501): 50S ribosomal protein L34 [K02914]
* rpmI (ABBFA_02939): 50S ribosomal protein L35 [K02916]
* rpmJ (ABBFA_00454): 50S ribosomal protein L36 [K02919]
